Tyrosine Biosynthesis (SMP0321730, PW327403)

Organism: Yersinia pseudotuberculosis YPIII
Category: Metabolite Pathway / Metabolic
Propagated by homology from SMP0000826

Description
Tyrosine is one of the amino acid used in protein synthesis. The tyrosine biosynthesis pathways is connected with the chorismate biosynthesis pathway. Chorismate biosynthesis produce the chorismate, which can further be converted to prephenate by T-protein. Combined with cofactor, NAD, prephenate has been further converted to 4-Hydroxyphenylpyruvic acid by T-protein with generated NADH and carbon dioxide. Tyrosine aminotransferase catalyzes 4-Hydroxyphenylpyruvic acid to tyrosine, and also converts glutamic acid to oxoglutaric acid. Tyrosine will be further catalyzed into various molecules such as 2-iminoacetate, p-Cresol, 5'Deoxyadenosine and L-Methionine; or it will be exported from cell via the lysine exporter.